Aromatic Compounds Degradation, B Ketoadipate pathway in an organism or community that the file does not name
Subsystem of NT5072 (franciscozorrilla/melanie_screen_GEMs), a genome-scale metabolic model of an organism or community that the file does not name. It holds 5 reactions and 1 gene.
The model file names no subsystems; reactions are grouped by the subsystem or pathway that their identifiers have in BiGG, VMH, KEGG or MetaCyc, so a group may be only a fragment of its pathway.

1. Dehydroshikimate dehydratase, EC 4.2.1.118
   3-Dehydroshikimate → H2O + 3,4-Dihydroxybenzoate  (cytosol)

2. Protocatechuate 3 4 dioxygenase, EC 1.13.11.3
   O2 + 3,4-Dihydroxybenzoate → 2 H+ + Cis,cis-Butadiene-1,2,4-tricarboxylate  (cytosol)

3. MUCCY kt, EC 5.5.1.2
   H+ + Cis,cis-Butadiene-1,2,4-tricarboxylate → 4-Carboxymuconolactone  (cytosol)

4. 4CMLCL kt, EC 4.1.1.44
   H+ + 4-Carboxymuconolactone → CO2 + 5-Oxo-4,5-dihydrofuran-2-acetate  (cytosol)

5. 3-oxoadipate enol-lactone hydrolase, EC 3.1.1.24
   H2O + 5-Oxo-4,5-dihydrofuran-2-acetate → H+ + 3-Oxoadipate  (cytosol)
   Genes: NZ_JVGP01000027_1_28